hypoglycin biosynthesis in an organism or community that the file does not name
Subsystem of output_pathwaytools_IAI1 (PaulineGHG/aucomana), a genome-scale metabolic model of an organism or community that the file does not name. It holds 4 reactions and 4 genes.

1. catabolic threonine dehydratase, PLP-dependent (RXN-15122)
   L-threonine → (2Z)-2-aminobut-2-enoate + H2O + H+  (cytosol)
   Genes: (ECIAI1_3261) or (ECIAI1_3266) or (ECIAI1_3959)

2. RXN-15121
   (2Z)-2-aminobut-2-enoate → 2-iminobutanoate  (cytosol)

3. RXN-15123
   2-iminobutanoate + H2O + H+ → 2-oxobutanoate + ammonium  (cytosol)

4. gamma-glutamyltranspeptidase (RXN-9157)
   glutathione + hypoglycin A → hypoglycin B + L-cysteinylglycine  (cytosol)
   Genes: ECIAI1_3591